Fructose and mannose metabolism in Sulfobacillus acidophilus (strain TPY)
Subsystem of Path2Models BMID000000140510, a genome-scale metabolic model of Sulfobacillus acidophilus (strain TPY). It holds 20 reactions and 27 genes.
The model assigns no subsystems; reactions are grouped by the KEGG pathway of their KEGG reaction, so a group may be only a fragment of its pathway. Arrows are two-way because the pipeline did not curate directions.

1. D-fructose-1,6-bisphosphate D-glyceraldehyde-3-phosphate-lyase (glycerone-phosphate-forming), EC 4.1.2.13
   D-fructofuranose 1,6-bisphosphate(4-) <-> D-glyceraldehyde 3-phosphate + glycerone phosphate  (intracellular)
   Genes: TPY_0785 or TPY_1071 or MetaCyc_GH78_787_MONOMER or MetaCyc_GH78_1072_MONOMER

2. D-glyceraldehyde-3-phosphate aldose-ketose-isomerase, EC 5.3.1.1
   glycerone phosphate <-> D-glyceraldehyde 3-phosphate  (intracellular)
   Genes: TPY_1514 or MetaCyc_GH78_1512_MONOMER

3. D-Fructose 1-phosphate D-glyceraldehyde-3-phosphate-lyase, EC 4.1.2.13
   D-glyceraldehyde + glycerone phosphate <-> D-fructofuranose 1-phosphate(2-)  (intracellular)
   Genes: TPY_0785 or TPY_1071 or MetaCyc_GH78_1072_MONOMER

4. Protein-N(pai)-phosphohistidine:sugar N(pai)-phosphotransferase, EC 2.7.1.69
   2 H(+) + Protein histidine + D-fructofuranose 1-phosphate(2-) <-> beta-D-fructofuranose + Protein N(pi)-phospho-L-histidine  (intracellular)
   Genes: TPY_2419

5. alpha-D-Glucose aldose-ketose-isomerase, EC 5.3.1.5
   alpha-D-glucose <-> beta-D-fructofuranose  (intracellular)
   Genes: TPY_1924

6. ATP:D-fructose 1-phosphotransferase, EC 2.7.1.3
   H(+) + ADP + D-fructofuranose 1-phosphate(2-) <-> beta-D-fructofuranose + ATP  (intracellular)
   Genes: TPY_2419

7. ATP:D-fructose 6-phosphotransferase, EC 2.7.1.1, 2.7.1.4
   H(+) + ADP + beta-D-fructofuranose 6-phosphate(2-) <-> beta-D-fructofuranose + ATP  (intracellular)

8. ATP:D-fructose-1-phosphate 6-phosphotransferase, EC 2.7.1.56
   H(+) + D-fructofuranose 1,6-bisphosphate(4-) + ADP <-> ATP + D-fructofuranose 1-phosphate(2-)  (intracellular)
   Genes: TPY_2020 or TPY_2420 or MetaCyc_GH78_2407_MONOMER

9. L-Fuculose-1-phosphate lactaldehyde-lyase, EC 4.1.2.17
   (S)-lactaldehyde + glycerone phosphate <-> L-fuculose 1-phosphate(2-)  (intracellular)
   Genes: TPY_3044 or TPY_3806

10. ATP:D-fructose-6-phosphate 1-phosphotransferase, EC 2.7.1.11
   H(+) + D-fructofuranose 1,6-bisphosphate(4-) + ADP <-> ATP + beta-D-fructofuranose 6-phosphate(2-)  (intracellular)
   Genes: TPY_3645 or TPY_0773 or MetaCyc_GH78_3650_MONOMER

11. D-Fructose-1,6-bisphosphate 1-phosphohydrolase, EC 3.1.3.11
   H2O + D-fructofuranose 1,6-bisphosphate(4-) <-> beta-D-fructofuranose 6-phosphate(2-) + phosphate  (intracellular)
   Genes: TPY_0773 or TPY_3645 or MetaCyc_GH78_775_MONOMER

12. diphosphate:D-fructose-6-phosphate 1-phosphotransferase, EC 2.7.1.90
   H(+) + D-fructofuranose 1,6-bisphosphate(4-) + phosphate <-> diphosphate(3-) + beta-D-fructofuranose 6-phosphate(2-)  (intracellular)
   Genes: TPY_0773 or TPY_3645 or MetaCyc_GH78_3650_MONOMER

13. D-mannose-6-phosphate aldose-ketose-isomerase, EC 5.3.1.8
   beta-D-fructofuranose 6-phosphate(2-) <-> D-mannopyranose 6-phosphate(2-)  (intracellular)
   Genes: MetaCyc_GH78_216_MONOMER

14. D-mannose 6-phosphate 1,6-phosphomutase, EC 5.4.2.8
   alpha-D-mannose 1-phosphate(2-) <-> D-mannopyranose 6-phosphate(2-)  (intracellular)
   Genes: TPY_0767 or MetaCyc_GH78_769_MONOMER

15. GTP:alpha-D-mannose-1-phosphate guanylyltransferase, EC 2.7.7.13
   H(+) + GTP + alpha-D-mannose 1-phosphate(2-) <-> diphosphate(3-) + GDP-alpha-D-mannose  (intracellular)
   Genes: TPY_0213 or TPY_1816 or MetaCyc_GH78_216_MONOMER

16. GDP-mannose 4,6-hydro-lyase (GDP-4-dehydro-6-deoxy-D-mannose-forming), EC 4.2.1.47
   H2O + GDP-4-dehydro-6-deoxy-alpha-D-mannose(2-) <-> GDP-alpha-D-mannose  (intracellular)
   Genes: TPY_1420 or MetaCyc_GH78_1421_MONOMER or MetaCyc_GH78_2518_MONOMER

17. GDP:D-mannose-1-phosphate guanylyltransferase, EC 2.7.7.22
   H(+) + GDP-alpha-D-mannose + phosphate <-> H(+) + GDP(2-) + alpha-D-mannose 1-phosphate(2-)  (intracellular)
   Genes: TPY_0213 or TPY_1816 or MetaCyc_GH78_216_MONOMER

18. R02438
   L-rhamnofuranose <-> L-rhamnopyranose  (intracellular)

19. GDP-6-deoxy-D-talose:NADP+ 4-oxidoreductase, EC 1.1.1.135, 1.1.1.187
   H(+) + GDP-4-dehydro-6-deoxy-alpha-D-mannose(2-) + NADPH <-> GDP-6-deoxy-alpha-D-talose + NADP(+)  (intracellular)
   Genes: MetaCyc_GH78_2517_MONOMER

20. GDP-6-deoxy-D-mannose:NADP+ 4-oxidoreductase, EC 1.1.1.187, 1.1.1.281
   H(+) + GDP-4-dehydro-6-deoxy-alpha-D-mannose(2-) + NADPH <-> GDP-6-deoxy-alpha-D-mannose + NADP(+)  (intracellular)
   Genes: MetaCyc_GH78_1422_MONOMER or MetaCyc_GH78_2517_MONOMER

Genes: TPY_0785, TPY_1071, MetaCyc_GH78_787_MONOMER, MetaCyc_GH78_1072_MONOMER, TPY_1514, MetaCyc_GH78_1512_MONOMER, TPY_3645, TPY_0773, MetaCyc_GH78_3650_MONOMER, MetaCyc_GH78_775_MONOMER, TPY_2419, TPY_1924, TPY_0767, MetaCyc_GH78_769_MONOMER, TPY_1420, MetaCyc_GH78_1421_MONOMER, MetaCyc_GH78_2518_MONOMER, TPY_0213, TPY_1816, MetaCyc_GH78_216_MONOMER, TPY_2020, TPY_2420, MetaCyc_GH78_2407_MONOMER, TPY_3044, TPY_3806, MetaCyc_GH78_2517_MONOMER, MetaCyc_GH78_1422_MONOMER